One subsystem of 2420308.3 (emmamglass/PATHGENN), a genome-scale metabolic model of Streptococcus sp. FDAARGOS_520: 14 reactions and 18 genes.
The model file names no subsystems; reactions are grouped by the subsystem or pathway that their identifiers have in BiGG, VMH, KEGG or MetaCyc, so a group may be only a fragment of its pathway.
Gene identifiers with a prefix, such as sag:SAG1680, appear to be sequence matches in KEGG and can belong to other species.

- Shikimate + NADP ⇌ 3-Dehydroshikimate + NADPH + H+ in the cytosol. Shikimate 5-Dehydrogenase (EC 1.1.1.25, 1.1.1.282), encoded by sag:SAG1680.
- 5-Dehydroquinate ⇌ H2O + 3-Dehydroshikimate in the cytosol. 3-DEHYDROQUINATE-DEHYDRATASE-RXN (EC 4.2.1.10), encoded by sag:SAG1379.
- Phosphoenolpyruvate + H2O + D-Erythrose4-phosphate → DAHP + Phosphate in the cytosol. Dahpsyn-Rxn.N (EC 2.5.1.54, 4.1.2.15), encoded by sag:SAG1686.
- DAHP → Phosphate + 5-Dehydroquinate in the cytosol. 3-Dehydroquinate-Synthase-Rxn.D (EC 4.2.3.4), encoded by sag:SAG1378.
- Pretyrosine + H+ → L-Phenylalanine + H2O + CO2 in the cytosol. L-Arogenate hydro-lyase (decarboxylating) (EC 4.2.1.51, 4.2.1.91), encoded by mpri:MP3633_1170 or ful:C4N20_13790 or pub:SAR11_1068 or yro:CH64_3411 or fva:FV113G1_16900 or pfz:AV641_12280.
- Oxaloacetate + Pretyrosine ⇌ L-Aspartate + Prephenate in the cytosol. L-arogenate:2-oxoglutarate aminotransferase (EC 2.6.1.57, 2.6.1.78), encoded by mdv:C5Q96_00430.
- Prephenate + H+ → Phenylpyruvate + H2O + CO2 in the cytosol. Prephenate Dehydratase (EC 4.2.1.51, 4.2.1.91), encoded by mpri:MP3633_1170 or ful:C4N20_13790 or pub:SAR11_1068 or yro:CH64_3411 or fva:FV113G1_16900 or pfz:AV641_12280.
- ATP + Shikimate ⇌ 3-phosphoshikimate + ADP + H+ in the cytosol. ATP:shikimate 3-phosphotransferase (EC 2.7.1.71), encoded by sag:SAG0631.
- Phosphoenolpyruvate + 3-phosphoshikimate → Phosphate + 5-O--1-Carboxyvinyl-3-phosphoshikimate in the cytosol. 3-Phosphoshikimate 1-Carboxyvinyltransferase (EC 2.5.1.19), encoded by sag:SAG0630.
- 5-O--1-Carboxyvinyl-3-phosphoshikimate → Phosphate + Chorismate in the cytosol. Chorismate Synthase (EC 4.2.3.5), encoded by sag:SAG1377.
- Chorismate + L-Glutamine → Pyruvate + Anthranilate + L-Glutamate + H+ in the cytosol. ANS (EC 4.1.3.27), encoded by sag:SAG0462 or dmr:Deima_2197.
- Anthranilate + PRPP → N-5-phosphoribosyl-anthranilate + PPi + H+ in the cytosol. ANPRT (EC 2.4.2.18), encoded by daa:AKL17_1428.
- NH3 + Chorismate → H2O + Pyruvate + H+ + Anthranilate in the cytosol. Chorismate Pyruvate-Lyase (Amino-Accepting; Anthranilate-Forming) (EC 4.1.3.27), encoded by sag:SAG0462 or dmr:Deima_2197.
- Chorismate → Prephenate in the cytosol. Chorismate Mutase (EC 5.4.99.5), encoded by sag:SAG0540.

Subsystem: Phenylalanine, tyrosine and tryptophan biosynthesis